Path2Models BMID000000140503: Naphthalene degradation
Organism: Novosphingobium aromaticivorans (strain DSM 12444)
4 reactions and 4 genes.
The model assigns no subsystems; reactions are grouped by the KEGG pathway of their KEGG reaction, so a group may be only a fragment of its pathway. Arrows are two-way because the pipeline did not curate directions.

reaction | equation | compartment | EC | gene rule | PMID
MNXR16994_i: 1-hydroxymethylnaphthalene:NAD+ oxidoreductase | H(+) + NADH(2-) + 1-naphthaldehyde <-> (1-naphthyl)methanol + NAD(+) | intracellular | 1.1.1.1 | Saro_0874 or Saro_3463 | -
MNXR12173_i: (2-naphthyl)methanol:NAD+ oxidoreductase | H(+) + NADH(2-) + 2-naphthaldehyde <-> (2-naphthyl)methanol + NAD(+) | intracellular | 1.1.1.1, 1.1.1.90 | Saro_0874 or Saro_3463 | -
MNXR9061_i: 2-hydroxy-2H-chromene-2-carboxylate---(3E)-4-(2-hydroxyphenyl)-2-oxobut-3-enoate isomerase | 2-hydroxychromene-2-carboxylate <-> (3E)-4-(2-hydroxyphenyl)-2-oxobut-3-enoate | intracellular | 5.99.1.4 | Saro_3869 | -
MNXR9060_i: (3E)-4-(2-hydroxyphenyl)-2-oxobut-3-enoate hydro-lyase | H2O + (3E)-4-(2-hydroxyphenyl)-2-oxobut-3-enoate <-> salicylaldehyde + pyruvate | intracellular | 4.1.2.45 | Saro_3836 | -